One subsystem of 1431450.3 (emmamglass/Bacterial_Pathogens_GENRE_Database), a genome-scale metabolic model of Helicobacter pylori PMSS1: 6 reactions and 10 genes.
The model file names no subsystems; reactions are grouped by the subsystem or pathway that their identifiers have in BiGG, VMH, KEGG or MetaCyc, so a group may be only a fragment of its pathway.
Identifiers like hen:HPSNT_06205 are KEGG genes, often of other species, which seem to stand in for this genome's matching genes.

1. ATP:carbamate phosphotransferase, EC 2.7.2.2
   Carbamate + ATP <=> ADP + Carbamoylphosphate  (cytosol)
   Genes: hen:HPSNT_06205 or hpb:HELPY_0903 or haxi:HAALTHF_04080n

2. ethylnitronate:oxygen 2-oxidoreductase (nitrite-forming), EC 1.13.12.16
   Ethylnitronate + FMNH2 + O2 + H+ <=> FMN + Nitrite + H2O + Acetaldehyde  (cytosol)
   Genes: hpp:HPP12_0782

3. ammonium-hydroxide:NADP+ oxidoreductase, EC 1.7.1.4
   3 NADH + 4 H+ + Nitrite => NH4OH + H2O + 3 NAD  (cytosol)
   Genes: pca:Pcar_2879

4. nitrite:acceptor oxidoreductase, EC 1.7.99.4
   H2O + Nitrite + A <=> Nitrate + AH2  (cytosol)
   Genes: sun:SUN_0302

5. Nitrous-Oxide:Ferricytochrome-C Oxidoreductase, EC 1.7.2.5
   2 NO + AH2 <=> H2O + Nitrous oxide + A  (cytosol)
   Genes: snl:BJD96_07250 or nox:C5F49_07830

6. reduced ferredoxin:dinitrogen oxidoreductase (ATP-hydrolysing), EC 1.18.6.1
   N2 + 16 H2O + 16 ATP + 8 Reducedferredoxin <=> 16 ADP + 16 Phosphate + 2 NH3 + 6 H+ + 8 Oxidizedferredoxin + H2  (cytosol)
   Genes: cfm:BJL90_12460 or mvu:Metvu_0884

Genes: snl:BJD96_07250, nox:C5F49_07830, hen:HPSNT_06205, hpb:HELPY_0903, haxi:HAALTHF_04080n, hpp:HPP12_0782, pca:Pcar_2879, sun:SUN_0302, cfm:BJL90_12460, mvu:Metvu_0884

Subsystem: Nitrogen metabolism